One subsystem of GCA_000165735.1 (dienerlab/2026_strain_course), a genome-scale metabolic model of an organism or community that the file does not name: 4 reactions and 2 genes.

1. 10-Formyltetrahydrofolate:L-glutamate ligase (ADP-forming), EC 6.3.2.12
   ATP + L-Glutamate + 10-Formyltetrahydrofolate → Phosphate + H+ + ADP + 10-Formyl-THF-L-glutamate  (cytosol)
   Genes: GL538208_1_792

2. 2-amino-4-hydroxy-6-hydroxymethyl-7,8-dihydropteridine:4-aminobenzoate 2-amino-4-hydroxydihydropteridine-6-methenyltransferase, EC 2.5.1.15
   ABEE + 6-hydroxymethyl dihydropterin → H2O + Dihydropteroate  (cytosol)
   Genes: GL538208_1_389

3. 7,8-dihydropteroate:L-glutamate ligase (ADP-forming), EC 6.3.2.12
   ATP + L-Glutamate + Dihydropteroate → Phosphate + H+ + ADP + Dihydrofolate  (cytosol)
   Genes: GL538208_1_792

4. 2-amino-4-hydroxy-6-hydroxymethyl-7,8-dihydropteridine-diphosphate:4-aminobenzoate 2-amino-4-hydroxydihydropteridine-6-methenyltransferase, EC 2.5.1.15
   ABEE + 2-Amino-4-hydroxy-6-hydroxymethyl-7-8-dihydropteridinediphosphate → PPi + H+ + Dihydropteroate  (cytosol)
   Genes: GL538208_1_389

Subsystem: tetrahydrofolate biosynthesis II